One subsystem of AGORA2 Paenibacillus sp GM2, a genome-scale metabolic model of Paenibacillus sp GM2, version 2.01: 4 reactions and 4 genes.
Reactions are grouped by the subsystem they have in other AGORA2 strains.

reaction | equation | compartment | EC | gene rule | PMID
acyl-CoA dehydrogenase (butanoyl-CoA) | crotonoyl-CoA(4-) + proton + Nicotinamide adenine dinucleotide - reduced ⇌ Butanoyl-CoA + Nicotinamide adenine dinucleotide | cytoplasm | 1.3.8.1 | BN1360_RS16585 or BN1360_RS17450 | -
R R butanediol dehydrogenase | R R 2 3 Butanediol + Nicotinamide adenine dinucleotide ⇌ (R)-Acetoin + proton + Nicotinamide adenine dinucleotide - reduced | cytoplasm | 1.1.1.4 | BN1360_RS22390 | -
acetoacetyl-CoA reductase reversible | Acetoacetyl-CoA + proton + Nicotinamide adenine dinucleotide phosphate - reduced → (S)-3-hydroxybutanoyl-CoA(4-) + Nicotinamide adenine dinucleotide phosphate | cytoplasm | - | BN1360_RS20200 | -
(S,S)-Butane-2,3-diol:NAD+ oxidoreductase | (S,S)-2,3-Butanediol + Nicotinamide adenine dinucleotide ⇌ (S)-Acetoin + proton + Nicotinamide adenine dinucleotide - reduced | cytoplasm | 1.1.1.76 | BN1360_RS22390 | -

Genes: BN1360_RS16585, BN1360_RS17450, BN1360_RS22390, BN1360_RS20200

Subsystem: Butanoate metabolism